796942.0 (lanl/friendlyNets): Pentose phosphate pathway
Organism: Stomatobaculum longum
8 reactions and 10 genes.
The model file names no subsystems; reactions are grouped by the subsystem or pathway that their identifiers have in BiGG, VMH, KEGG or MetaCyc, so a group may be only a fragment of its pathway.

- 2-keto-3-deoxygluconate + ATP => ADP + H+ + 2-Keto-3-deoxy-6-phosphogluconate in the cytosol. ATP:2-dehydro-3-deoxy-D-gluconate 6-phosphotransferase (EC 2.7.1.178, 2.7.1.45), encoded by EHO15923.1.
- 2-Keto-3-deoxy-6-phosphogluconate <=> Pyruvate + Glyceraldehyde3-phosphate in the cytosol. 2-dehydro-3-deoxy-D-gluconate-6-phosphate D-glyceraldehyde-3-phosphate-lyase (EC 4.1.2.-, 4.1.2.14), encoded by EHO17149.1 or EHO17985.1.
- Glyceraldehyde3-phosphate + Sedoheptulose7-phosphate <=> ribose-5-phosphate + D-Xylulose5-phosphate in the cytosol. Sedoheptulose-7-phosphate:D-glyceraldehyde-3-phosphate glycolaldehyde transferase (EC 2.2.1.1), encoded by EHO18712.1 or EHO18711.1.
- ribose-5-phosphate <=> D-Ribulose5-phosphate in the cytosol. D-ribose-5-phosphate aldose-ketose-isomerase (EC 5.3.1.6), encoded by EHO17483.1.
- D-Ribulose5-phosphate <=> D-Xylulose5-phosphate in the cytosol. D-Ribulose-5-phosphate 3-epimerase (EC 5.1.3.1), encoded by EHO17971.1.
- ATP + ribose-5-phosphate <=> AMP + H+ + PRPP in the cytosol. ATP:D-ribose-5-phosphate diphosphotransferase (EC 2.7.6.1), encoded by EHO17439.1 or EHO18636.1.
- 6-phospho-D-glucono-1-5-lactone + H2O => 6-Phospho-D-gluconate + H+ in the cytosol. 6-Phospho-D-glucono-1,5-lactone lactonohydrolase (EC 3.1.1.31), encoded by EHO16587.1.
- D-fructose-6-phosphate + D-Erythrose4-phosphate => Glyceraldehyde3-phosphate + Sedoheptulose7-phosphate in the cytosol. sedoheptulose-7-phosphate:D-glyceraldehyde-3-phosphate glyceronetransferase (EC 2.2.1.2), no gene assigned.